Fructose and mannose metabolism in Nitrosococcus halophilus Nc 4
Subsystem of KBase model GCF_000024725.1, a genome-scale metabolic model of Nitrosococcus halophilus Nc 4. It holds 6 reactions and 6 genes.
The model file names no subsystems; reactions are grouped by the subsystem or pathway that their identifiers have in BiGG, VMH, KEGG or MetaCyc, so a group may be only a fragment of its pathway.

1. ATP:D-fructose-1-phosphate 6-phosphotransferase, EC 2.7.1.56
   ATP + D-fructose-1-phosphate <-> ADP + H+ + D-fructose-1,6-bisphosphate  (cytosol)
   Genes: NHAL_RS07680

2. D-Fructose 1-phosphate D-glyceraldehyde-3-phosphate-lyase, EC 4.1.2.13
   D-fructose-1-phosphate <-> Glycerone-phosphate + D-Glyceraldehyde  (cytosol)
   Genes: NHAL_RS16725

3. GDP-L-fucose:NADP+ 4-oxidoreductase (3,5-epimerizing), EC 1.1.1.271
   NADP + GDP-L-fucose <-> NADPH + H+ + GDP-4-dehydro-D-rhamnose  (cytosol)
   Genes: NHAL_RS06520

4. D-Mannose 6-phosphate 1,6-phosphomutase, EC 5.4.2.8
   D-mannose-6-phosphate <-> D-Mannose1-phosphate  (cytosol)
   Genes: NHAL_RS18440

5. GDP:D-mannose-1-phosphate guanylyltransferase, EC 2.7.7.22
   GDP + D-Mannose1-phosphate <-> Phosphate + GDP-mannose  (cytosol)
   Genes: NHAL_RS03400

6. GDP-mannose 4,6-hydro-lyase (GDP-4-dehydro-6-deoxy-D-mannose-forming), EC 4.2.1.47
   GDP-mannose -> H2O + GDP-4-dehydro-D-rhamnose  (cytosol)
   Genes: NHAL_RS06510